A KEGG organism pathway
Organism: Helicobacter pylori P12 (Prokaryotes > Bacteria > Campylobacterota > Helicobacter)
Projected from a reference pathway through KEGG orthologs, so not all of it need apply to this organism.

## Reactions
- Formamide => Ammonia. Formamide + H2O <=> Formate + Ammonia (R00524, EC 3.5.1.49). Catalysed by formamidase: HPP12_1204.
- L-Asparagine => L-Aspartate. L-Asparagine + H2O <=> L-Aspartate + Ammonia (R00485, EC 3.5.1.1). Catalysed by L-asparaginase: ansB (HPP12_0731).
- 3-Cyano-L-alanine => gamma-Glutamyl-beta-cyanoalanine. 3-Cyano-L-alanine + L-Glutamate <=> gamma-Glutamyl-beta-cyanoalanine + H2O (R03970, EC 2.3.2.2). Catalysed by gamma-glutamyltranspeptidase / glutathione hydrolase: ggt (HPP12_1083).
- 3-Aminopropiononitrile => gamma-Glutamyl-beta-aminopropiononitrile. 3-Aminopropiononitrile + L-Glutamate <=> gamma-Glutamyl-beta-aminopropiononitrile + H2O (R03971, EC 2.3.2.2). Catalysed by gamma-glutamyltranspeptidase / glutathione hydrolase: ggt.
- Glycine <=> L-Serine. 5,10-Methylenetetrahydrofolate + Glycine + H2O <=> Tetrahydrofolate + L-Serine (R00945, EC 2.1.2.1). Catalysed by glycine hydroxymethyltransferase: glyA (HPP12_0183).

Name of this pathway: Cyanoamino acid metabolism - Helicobacter pylori P12
KEGG pathway hpp00460
Class: Metabolism > Metabolism of other amino acids
